One subsystem of Path2Models BMID000000140575, a genome-scale metabolic model of Cryptobacterium curtum (strain ATCC 700683 / DSM 15641 / 12-3): 12 reactions and 13 genes.
The model assigns no subsystems; reactions are grouped by the KEGG pathway of their KEGG reaction, so a group may be only a fragment of its pathway. Arrows are two-way because the pipeline did not curate directions.

1. ATP:thiamine-diphosphate phosphotransferase, EC 2.7.4.15, 2.7.6.2
   Thiamin triphosphate + ADP <-> ATP + Thiamine diphosphate  (intracellular)
   Genes: Ccur_09380
   KEGG R00616

2. ATP:thiamine diphosphotransferase, EC 2.7.6.2
   H(+) + AMP + Thiamine diphosphate <-> ATP + Thiamine  (intracellular)
   Genes: Ccur_09380
   KEGG R00619

3. Thiamin-triphosphate phosphohydrolase, EC 3.6.1.28
   Thiamin triphosphate + H2O <-> H(+) + Thiamine diphosphate + phosphate  (intracellular)
   Genes: Ccur_09380
   KEGG R00618

4. ATP:thiamin-phosphate phosphotransferase, EC 2.7.4.16
   ATP + thiamine(1+) monophosphate(2-) <-> ADP + Thiamine diphosphate  (intracellular)
   KEGG R00617

5. L-cysteine:[ThiI] sulfurtransferase, EC 2.8.1.7
   L-cysteine zwitterion + [Enzyme]-cysteine <-> L-alanine zwitterion + [Enzyme]-S-sulfanylcysteine  (intracellular)
   Genes: Ccur_01830 or Ccur_06940 or Ccur_12890
   KEGG R07460

6. R07461
   [Enzyme]-S-sulfanylcysteine + C15813 <-> C15814  (intracellular)
   Genes: Ccur_07780
   KEGG R07461

7. ATP:4-methyl-5-(2-hydroxyethyl)-thiazole 2-phosphotransferase, EC 2.7.1.50
   H(+) + ADP + 4-methyl-5-(2-phosphonatooxyethyl)thiazole(2-) <-> ATP + 5-(2-hydroxyethyl)-4-methylthiazole  (intracellular)
   Genes: Ccur_09350 or MetaCyc_GH4Z_938_MONOMER
   KEGG R04448

8. ATP:4-amino-2-methyl-5-phosphomethylpyrimidine phosphotransferase, EC 2.7.4.7
   2-Methyl-4-amino-5-hydroxymethylpyrimidine diphosphate + ADP <-> ATP + 4-amino-2-methyl-5-phosphonatomethylpyrimidine(2-)  (intracellular)
   Genes: Ccur_09330 or MetaCyc_GH4Z_936_MONOMER
   KEGG R04509

9. ATP:4-amino-5-hydroxymethyl-2-methylpyrimidine 5-phosphotransferase, EC 2.7.1.49
   H(+) + ADP + 4-amino-2-methyl-5-phosphonatomethylpyrimidine(2-) <-> ATP + 4-amino-5-hydroxymethyl-2-methylpyrimidine  (intracellular)
   Genes: Ccur_09330 or MetaCyc_GH4Z_936_MONOMER
   KEGG R03471

10. 2-methyl-4-amino-5-hydroxymethylpyrimidine-diphosphate:4-methyl-5-(2-phosphoethyl)-thiazole 2-methyl-4-aminopyridine-5-methenyltransferase, EC 2.5.1.3
   H(+) + 2-Methyl-4-amino-5-hydroxymethylpyrimidine diphosphate + 4-methyl-5-(2-phosphonatooxyethyl)thiazole(2-) <-> diphosphate(3-) + thiamine(1+) monophosphate(2-)  (intracellular)
   Genes: Ccur_09340 or MetaCyc_GH4Z_937_MONOMER
   KEGG R03223

11. 1-Deoxy-D-xylulose-5-phosphate pyruvate-lyase (carboxylating), EC 2.2.1.7
   H(+) + pyruvate + D-glyceraldehyde 3-phosphate <-> CO(2) + 1-deoxy-D-xylulose 5-phosphate(2-)  (intracellular)
   Genes: Ccur_05270 or MetaCyc_GH4Z_529_MONOMER
   KEGG R05636

12. 2-(2-carboxy-4-methylthiazol-5-yl)ethyl phosphate isomerase, EC 5.3.99.10
   2-(2-carboxy-4-methylthiazol-5-yl)ethyl phosphate <-> (R,Z)- 2-(2-carboxy-4-methylthiazol-5(2H)-ylidene)ethyl phosphate  (intracellular)
   KEGG R09977

Genes: Ccur_09380, Ccur_07780, Ccur_01830, Ccur_06940, Ccur_12890, Ccur_09350, MetaCyc_GH4Z_938_MONOMER, Ccur_09330, MetaCyc_GH4Z_936_MONOMER, Ccur_09340, MetaCyc_GH4Z_937_MONOMER, Ccur_05270, MetaCyc_GH4Z_529_MONOMER

Subsystem: Thiamine metabolism